A KEGG organism pathway
Organism: Klebsiella pneumoniae PMK1 (Prokaryotes > Bacteria > Enterobacteria > Klebsiella) (part 2 of 11)
The steps and any description are KEGG's general ones. This genome's genes are matched to them by orthology.

Reaction sequence 5
Step 7: 5-Carboxyamino-1-(5-phospho-D-ribosyl)imidazole <=> 1-(5-Phospho-D-ribosyl)-5-amino-4-imidazolecarboxylate (R07405, EC 5.4.99.18). Catalysed by 5-(carboxyamino)imidazole ribonucleotide mutase: purE (PMK1_02808).
Step 8: 1-(5-Phospho-D-ribosyl)-5-amino-4-imidazolecarboxylate <=> 1-(5'-Phosphoribosyl)-5-amino-4-(N-succinocarboxamide)-imidazole. ATP + 1-(5-Phospho-D-ribosyl)-5-amino-4-imidazolecarboxylate + L-Aspartate <=> ADP + Orthophosphate + 1-(5'-Phosphoribosyl)-5-amino-4-(N-succinocarboxamide)-imidazole (R04591, EC 6.3.2.6). Catalysed by phosphoribosylaminoimidazole-succinocarboxamide synthase: purC (PMK1_00307).
Step 9: 1-(5'-Phosphoribosyl)-5-amino-4-(N-succinocarboxamide)-imidazole <=> 1-(5'-Phosphoribosyl)-5-amino-4-imidazolecarboxamide. 1-(5'-Phosphoribosyl)-5-amino-4-(N-succinocarboxamide)-imidazole <=> Fumarate + 1-(5'-Phosphoribosyl)-5-amino-4-imidazolecarboxamide (R04559, EC 4.3.2.2). Catalysed by adenylosuccinate lyase: purB (PMK1_03479).
Step 10: 1-(5'-Phosphoribosyl)-5-amino-4-imidazolecarboxamide <=> 1-(5'-Phosphoribosyl)-5-formamido-4-imidazolecarboxamide. 10-Formyltetrahydrofolate + 1-(5'-Phosphoribosyl)-5-amino-4-imidazolecarboxamide <=> Tetrahydrofolate + 1-(5'-Phosphoribosyl)-5-formamido-4-imidazolecarboxamide (R04560, EC 2.1.2.3). Catalysed by phosphoribosylaminoimidazolecarboxamide formyltransferase / IMP cyclohydrolase: purH (PMK1_01871).
Step 11: 1-(5'-Phosphoribosyl)-5-formamido-4-imidazolecarboxamide <=> IMP. IMP + H2O <=> 1-(5'-Phosphoribosyl)-5-formamido-4-imidazolecarboxamide (R01127, EC 3.5.4.10). Catalysed by phosphoribosylaminoimidazolecarboxamide formyltransferase / IMP cyclohydrolase: purH.

Reaction sequence 6
Step 1: beta-D-Glucose 6-phosphate <=> D-Glucono-1,5-lactone 6-phosphate. beta-D-Glucose 6-phosphate + NADP+ <=> D-Glucono-1,5-lactone 6-phosphate + NADPH + H+ (R02736, EC 1.1.1.363, 1.1.1.49). Catalysed by glucose-6-phosphate 1-dehydrogenase: zwf (PMK1_04729). Alternatively: beta-D-Glucose 6-phosphate + NAD+ <=> D-Glucono-1,5-lactone 6-phosphate + NADH + H+ (R10907, EC 1.1.1.363). Catalysed by glucose-6-phosphate 1-dehydrogenase: zwf.
Step 2: D-Glucono-1,5-lactone 6-phosphate <=> 6-Phospho-D-gluconate. D-Glucono-1,5-lactone 6-phosphate + H2O <=> 6-Phospho-D-gluconate (R02035, EC 3.1.1.31). Catalysed by 6-phosphogluconolactonase: pgl_1 (PMK1_02109), pgl_2 (PMK1_03107).
Step 3: 6-Phospho-D-gluconate <=> D-Ribulose 5-phosphate. 6-Phospho-D-gluconate + NADP+ <=> D-Ribulose 5-phosphate + CO2 + NADPH + H+ (R01528, EC 1.1.1.44). Catalysed by 6-phosphogluconate dehydrogenase: gnd (PMK1_04937). Alternatively: 6-Phospho-D-gluconate + NAD+ <=> D-Ribulose 5-phosphate + CO2 + NADH + H+ (R10221, EC 1.1.1.343). Catalysed by 6-phosphogluconate dehydrogenase: gnd.
Step 4: D-Ribulose 5-phosphate <=> D-Xylulose 5-phosphate (R01529, EC 5.1.3.1). Catalysed by ribulose-phosphate 3-epimerase: rpe (PMK1_01262).
Step 5: From the product of step 3: D-Ribulose 5-phosphate <=> D-Ribose 5-phosphate. D-Ribose 5-phosphate <=> D-Ribulose 5-phosphate (R01056, EC 5.3.1.6). Catalysed by ribose 5-phosphate isomerase A: rpiA (PMK1_00834); ribose 5-phosphate isomerase B: ywlF (PMK1_03464).
Step 6: D-Ribose 5-phosphate + D-Xylulose 5-phosphate <=> Sedoheptulose 7-phosphate + D-Glyceraldehyde 3-phosphate. Sedoheptulose 7-phosphate + D-Glyceraldehyde 3-phosphate <=> D-Ribose 5-phosphate + D-Xylulose 5-phosphate (R01641, EC 2.2.1.1). Catalysed by transketolase: tktB (PMK1_00296), tktA_1 (PMK1_00842), fas2 (PMK1_02930), dxs_2 (PMK1_02931), tkt (PMK1_03160), dxs_3 (PMK1_03161), tktA_2 (PMK1_03466).
Step 7: Sedoheptulose 7-phosphate + D-Glyceraldehyde 3-phosphate <=> D-Erythrose 4-phosphate + D-Fructose 6-phosphate (R08575, EC 2.2.1.2). Catalysed by transaldolase: talA_1 (PMK1_00295), talB (PMK1_02327), talA_2 (PMK1_03465).
Step 8: D-Erythrose 4-phosphate + D-Xylulose 5-phosphate <=> D-Fructose 6-phosphate + D-Glyceraldehyde 3-phosphate. D-Fructose 6-phosphate + D-Glyceraldehyde 3-phosphate <=> D-Erythrose 4-phosphate + D-Xylulose 5-phosphate (R01067, EC 2.2.1.1). Catalysed by transketolase: tktB, tktA_1, fas2, dxs_2, tkt, dxs_3, tktA_2.
Step 9: D-Fructose 6-phosphate <=> alpha-D-Glucose 6-phosphate. alpha-D-Glucose 6-phosphate <=> D-Fructose 6-phosphate (R13199, EC 5.3.1.9). Catalysed by glucose-6-phosphate isomerase: pgi (PMK1_01887).
Step 10: alpha-D-Glucose 6-phosphate <=> beta-D-Glucose 6-phosphate (R02739, EC 5.1.3.15, 5.3.1.9). Catalysed by glucose-6-phosphate 1-epimerase: yeaD (PMK1_03574); glucose-6-phosphate isomerase: pgi.

Reaction sequence 7
Step 1: Pyruvate <=> (S)-2-Acetolactate. (S)-2-Acetolactate + CO2 <=> 2 Pyruvate (R00226, EC 2.2.1.6). Catalysed by acetolactate synthase I/II/III large subunit: ilvI_1 (PMK1_00565), ilvB (PMK1_01580), ilvG (PMK1_01754), ilvI_2 (PMK1_02390), budB (PMK1_04422); acetolactate synthase I/III small subunit: ilvN (PMK1_01579), ilvH (PMK1_02391); acetolactate synthase II small subunit: ilvM (PMK1_01755).
Step 2: (S)-2-Acetolactate <=> 3-Hydroxy-3-methyl-2-oxobutanoic acid (R05071, EC 1.1.1.86). Catalysed by ketol-acid reductoisomerase: ilvC (PMK1_01760).
Step 3: 3-Hydroxy-3-methyl-2-oxobutanoic acid => (R)-2,3-Dihydroxy-3-methylbutanoate. (R)-2,3-Dihydroxy-3-methylbutanoate + NADP+ <=> 3-Hydroxy-3-methyl-2-oxobutanoic acid + NADPH + H+ (R04440, EC 1.1.1.86). Catalysed by ketol-acid reductoisomerase: ilvC.
  Alternative to steps 2-3: (S)-2-Acetolactate => (R)-2,3-Dihydroxy-3-methylbutanoate. (R)-2,3-Dihydroxy-3-methylbutanoate + NADP+ <=> (S)-2-Acetolactate + NADPH + H+ (R04439, EC 1.1.1.86). Catalysed by ketol-acid reductoisomerase: ilvC.
Step 4: (R)-2,3-Dihydroxy-3-methylbutanoate <=> 3-Methyl-2-oxobutanoic acid. (R)-2,3-Dihydroxy-3-methylbutanoate <=> 3-Methyl-2-oxobutanoic acid + H2O (R04441, EC 4.2.1.9). Catalysed by dihydroxy-acid dehydratase: ilvD (PMK1_01757).
Step 5: 3-Methyl-2-oxobutanoic acid <=> L-Valine. L-Valine + 2-Oxoglutarate <=> 3-Methyl-2-oxobutanoic acid + L-Glutamate (R01214, EC 2.6.1.42). Catalysed by branched-chain amino acid aminotransferase: ilvE (PMK1_01756).
Step 6: New starting compound: 2-Oxobutanoate <=> (S)-2-Aceto-2-hydroxybutanoate. Pyruvate + 2-Oxobutanoate <=> (S)-2-Aceto-2-hydroxybutanoate + CO2 (R08648, EC 2.2.1.6). Catalysed by acetolactate synthase I/II/III large subunit: ilvI_1, ilvB, ilvG, ilvI_2, budB; acetolactate synthase I/III small subunit: ilvN, ilvH; acetolactate synthase II small subunit: ilvM.
Step 7: (S)-2-Aceto-2-hydroxybutanoate <=> (R)-3-Hydroxy-3-methyl-2-oxopentanoate (R05069, EC 1.1.1.86). Catalysed by ketol-acid reductoisomerase: ilvC.
Step 8: (R)-3-Hydroxy-3-methyl-2-oxopentanoate => (R)-2,3-Dihydroxy-3-methylpentanoate. (R)-2,3-Dihydroxy-3-methylpentanoate + NADP+ <=> (R)-3-Hydroxy-3-methyl-2-oxopentanoate + NADPH + H+ (R05068, EC 1.1.1.86). Catalysed by ketol-acid reductoisomerase: ilvC.
Step 9: (R)-2,3-Dihydroxy-3-methylpentanoate <=> (S)-3-Methyl-2-oxopentanoic acid. (R)-2,3-Dihydroxy-3-methylpentanoate <=> (S)-3-Methyl-2-oxopentanoic acid + H2O (R05070, EC 4.2.1.9). Catalysed by dihydroxy-acid dehydratase: ilvD.
Step 10: (S)-3-Methyl-2-oxopentanoic acid <=> L-Isoleucine. L-Isoleucine + 2-Oxoglutarate <=> (S)-3-Methyl-2-oxopentanoic acid + L-Glutamate (R02199, EC 2.6.1.42). Catalysed by branched-chain amino acid aminotransferase: ilvE.

Reaction sequence 8 (genes listed for only part of it)
Step 1: L-Methionine <=> S-Adenosyl-L-methionine. Orthophosphate + Diphosphate + S-Adenosyl-L-methionine <=> ATP + L-Methionine + H2O (R00177, EC 2.5.1.6). Catalysed by S-adenosylmethionine synthetase: metK (PMK1_00846).
Step 2: S-Adenosyl-L-methionine <=> S-Adenosylmethioninamine. S-Adenosyl-L-methionine + H+ <=> S-Adenosylmethioninamine + CO2 (R00178, EC 4.1.1.50). Catalysed by S-adenosylmethionine decarboxylase: speD (PMK1_02434).
Step 3: S-Adenosylmethioninamine <=> 5'-Methylthioadenosine. S-Adenosylmethioninamine + Putrescine <=> 5'-Methylthioadenosine + Spermidine (R01920, EC 2.5.1.16). Catalysed by spermidine synthase: speE (PMK1_02435).
Step 4: 5'-Methylthioadenosine <=> 5-Methylthio-D-ribose. 5'-Methylthioadenosine + H2O <=> Adenine + 5-Methylthio-D-ribose (R01401, EC 3.2.2.9). Catalysed by adenosylhomocysteine nucleosidase: mtnN (PMK1_02482).
Step 5: 5-Methylthio-D-ribose <=> S-Methyl-5-thio-D-ribose 1-phosphate. ATP + 5-Methylthio-D-ribose <=> ADP + S-Methyl-5-thio-D-ribose 1-phosphate (R04143, EC 2.7.1.100). Catalysed by 5-methylthioribose kinase: mtnK (PMK1_02958).
  Alternative to steps 4-5: 5'-Methylthioadenosine <=> S-Methyl-5-thio-D-ribose 1-phosphate. 5'-Methylthioadenosine + Orthophosphate <=> Adenine + S-Methyl-5-thio-D-ribose 1-phosphate (R01402, EC 2.4.2.28). Catalysed by purine-nucleoside/S-methyl-5'-thioadenosine phosphorylase / adenosine deaminase: yfiH_1 (PMK1_00410), yfiH_2 (PMK1_04479).
Step 6: S-Methyl-5-thio-D-ribose 1-phosphate <=> S-Methyl-5-thio-D-ribulose 1-phosphate (R04420, EC 5.3.1.23). Catalysed by methylthioribose-1-phosphate isomerase: mtnA (PMK1_02959).
Step 7: S-Methyl-5-thio-D-ribulose 1-phosphate <=> 2,3-Diketo-5-methylthiopentyl-1-phosphate. S-Methyl-5-thio-D-ribulose 1-phosphate <=> 2,3-Diketo-5-methylthiopentyl-1-phosphate + H2O (R07392, EC 4.2.1.109). Catalysed by methylthioribulose-1-phosphate dehydratase: mtnB (PMK1_02967).
Step 8: 2,3-Diketo-5-methylthiopentyl-1-phosphate <=> 2-Hydroxy-3-keto-5-methylthiopentenyl-1-phosphate. Reaction R07393. No gene is listed for this step.
Step 9: 2-Hydroxy-3-keto-5-methylthiopentenyl-1-phosphate <=> 1,2-Dihydroxy-5-(methylthio)pent-1-en-3-one. Reaction R07394. No gene is listed for this step.
  Alternative to steps 8-9: 2,3-Diketo-5-methylthiopentyl-1-phosphate <=> 1,2-Dihydroxy-5-(methylthio)pent-1-en-3-one. 2,3-Diketo-5-methylthiopentyl-1-phosphate + H2O <=> 1,2-Dihydroxy-5-(methylthio)pent-1-en-3-one + Orthophosphate (R07395, EC 3.1.3.77). Catalysed by enolase-phosphatase E1: PMK1_02977.
Step 10: 1,2-Dihydroxy-5-(methylthio)pent-1-en-3-one <=> 4-Methylthio-2-oxobutanoic acid. 1,2-Dihydroxy-5-(methylthio)pent-1-en-3-one + Oxygen <=> 4-Methylthio-2-oxobutanoic acid + Formate (R07364, EC 1.13.11.54). Catalysed by 1,2-dihydroxy-3-keto-5-methylthiopentene dioxygenase: mtnD (PMK1_02976).
Step 11: 4-Methylthio-2-oxobutanoic acid => L-Methionine. 4-Methylthio-2-oxobutanoic acid + L-Glutamate <=> L-Methionine + 2-Oxoglutarate (R07396, EC 2.6.1.57). Catalysed by aromatic-amino-acid transaminase: tyrB_1 (PMK1_01915), tyrB_2 (PMK1_03759). Alternatively: L-Glutamine + 4-Methylthio-2-oxobutanoic acid <=> 2-Oxoglutaramate + L-Methionine (R12507, EC 2.6.1.117). Catalysed by L-glutamine---4-(methylsulfanyl)-2-oxobutanoate aminotransferase: dapL (PMK1_03755).

Reaction sequence 9
Step 1: L-Glutamate <=> L-Glutamyl-tRNA(Glu). tRNA(Glu) + L-Glutamate + ATP <=> L-Glutamyl-tRNA(Glu) + Diphosphate + AMP (R05578, EC 6.1.1.17). Catalysed by glutamyl-tRNA synthetase: gltX (PMK1_00247).
Step 2: L-Glutamyl-tRNA(Glu) <=> (S)-4-Amino-5-oxopentanoate. L-Glutamyl-tRNA(Glu) + NADPH + H+ <=> (S)-4-Amino-5-oxopentanoate + tRNA(Glu) + NADP+ (R04109, EC 1.2.1.70). Catalysed by glutamyl-tRNA reductase: hemA (PMK1_04602).
Step 3: (S)-4-Amino-5-oxopentanoate <=> 5-Aminolevulinate. 5-Aminolevulinate <=> (S)-4-Amino-5-oxopentanoate (R02272, EC 5.4.3.8). Catalysed by glutamate-1-semialdehyde 2,1-aminomutase: hemL (PMK1_02477).
Step 4: 5-Aminolevulinate <=> Porphobilinogen. 2 5-Aminolevulinate <=> Porphobilinogen + 2 H2O (R00036, EC 4.2.1.24). Catalysed by porphobilinogen synthase: hemB_1 (PMK1_02644), hemB_2 (PMK1_04822).
Step 5: Porphobilinogen <=> Hydroxymethylbilane. 4 Porphobilinogen + H2O <=> Hydroxymethylbilane + 4 Ammonia (R00084, EC 2.5.1.61). Catalysed by hydroxymethylbilane synthase: hemC (PMK1_01791).
Step 6: Hydroxymethylbilane <=> Uroporphyrinogen III. Hydroxymethylbilane <=> Uroporphyrinogen III + H2O (R03165, EC 4.2.1.75). Catalysed by uroporphyrinogen-III synthase: hemD (PMK1_01790).
Step 7: Uroporphyrinogen III <=> Coproporphyrinogen III. Uroporphyrinogen III <=> Coproporphyrinogen III + 4 CO2 (R03197, EC 4.1.1.37). Catalysed by uroporphyrinogen decarboxylase: hemE (PMK1_01862).
Step 8: Coproporphyrinogen III <=> Protoporphyrinogen IX. Coproporphyrinogen III + Oxygen <=> Protoporphyrinogen IX + 2 CO2 + 2 H2O (R03220, EC 1.3.3.3). Catalysed by coproporphyrinogen III oxidase: hemF (PMK1_00276). Alternatively: Coproporphyrinogen III + 2 S-Adenosyl-L-methionine <=> Protoporphyrinogen IX + 2 CO2 + 2 L-Methionine + 2 5'-Deoxyadenosine (R06895, EC 1.3.98.3). Catalysed by oxygen-independent coproporphyrinogen III oxidase: hemN_2 (PMK1_01670).
Step 9: Protoporphyrinogen IX <=> Protoporphyrin. Protoporphyrinogen IX + 3 Quinone <=> Protoporphyrin + 3 Hydroquinone (R09489, EC 1.3.5.3). Catalysed by menaquinone-dependent protoporphyrinogen oxidase: hemG (PMK1_01831).
Step 10: Protoporphyrin <=> Heme. Protoporphyrin + Fe2+ <=> Heme + 2 H+ (R00310, EC 4.98.1.1). Catalysed by protoporphyrin/coproporphyrin ferrochelatase: hemH (PMK1_02787).

Reaction sequence 10
Step 1: 5-Phospho-alpha-D-ribose 1-diphosphate <=> 1-(5-Phospho-D-ribosyl)-ATP. 1-(5-Phospho-D-ribosyl)-ATP + Diphosphate <=> ATP + 5-Phospho-alpha-D-ribose 1-diphosphate (R01071, EC 2.4.2.17). Catalysed by ATP phosphoribosyltransferase: hisG (PMK1_04918).
Step 2: 1-(5-Phospho-D-ribosyl)-ATP <=> Phosphoribosyl-AMP. 1-(5-Phospho-D-ribosyl)-ATP + H2O <=> Phosphoribosyl-AMP + Diphosphate (R04035, EC 3.6.1.31). Catalysed by phosphoribosyl-AMP cyclohydrolase / phosphoribosyl-ATP pyrophosphohydrolase: hisE (PMK1_04925).
Step 3: Phosphoribosyl-AMP <=> 5-(5-Phospho-D-ribosylaminoformimino)-1-(5-phosphoribosyl)-imidazole-4-carboxamide. Phosphoribosyl-AMP + H2O <=> 5-(5-Phospho-D-ribosylaminoformimino)-1-(5-phosphoribosyl)-imidazole-4-carboxamide (R04037, EC 3.5.4.19). Catalysed by phosphoribosyl-AMP cyclohydrolase / phosphoribosyl-ATP pyrophosphohydrolase: hisE.
Step 4: 5-(5-Phospho-D-ribosylaminoformimino)-1-(5-phosphoribosyl)-imidazole-4-carboxamide <=> N-(5'-Phospho-D-1'-ribulosylformimino)-5-amino-1-(5''-phospho-D-ribosyl)-4-imidazolecarboxamide (R04640, EC 5.3.1.16). Catalysed by phosphoribosylformimino-5-aminoimidazole carboxamide ribotide isomerase: hisA (PMK1_04923).
Step 5: N-(5'-Phospho-D-1'-ribulosylformimino)-5-amino-1-(5''-phospho-D-ribosyl)-4-imidazolecarboxamide <=> D-erythro-1-(Imidazol-4-yl)glycerol 3-phosphate. N-(5'-Phospho-D-1'-ribulosylformimino)-5-amino-1-(5''-phospho-D-ribosyl)-4-imidazolecarboxamide + L-Glutamine <=> D-erythro-1-(Imidazol-4-yl)glycerol 3-phosphate + 1-(5'-Phosphoribosyl)-5-amino-4-imidazolecarboxamide + L-Glutamate (R04558, EC 4.3.2.10). Catalysed by imidazole glycerol-phosphate synthase subunit HisF: hisF (PMK1_04924); imidazole glycerol-phosphate synthase subunit HisH: hisH (PMK1_04922).
Step 6: D-erythro-1-(Imidazol-4-yl)glycerol 3-phosphate <=> 3-(Imidazol-4-yl)-2-oxopropyl phosphate. D-erythro-1-(Imidazol-4-yl)glycerol 3-phosphate <=> 3-(Imidazol-4-yl)-2-oxopropyl phosphate + H2O (R03457, EC 4.2.1.19). Catalysed by imidazoleglycerol-phosphate dehydratase / histidinol-phosphatase: hisB (PMK1_04921).
Step 7: 3-(Imidazol-4-yl)-2-oxopropyl phosphate <=> L-Histidinol phosphate. L-Histidinol phosphate + 2-Oxoglutarate <=> 3-(Imidazol-4-yl)-2-oxopropyl phosphate + L-Glutamate (R03243, EC 2.6.1.9). Catalysed by histidinol-phosphate aminotransferase: hisC (PMK1_04920).
Step 8: L-Histidinol phosphate <=> L-Histidinol. L-Histidinol phosphate + H2O <=> L-Histidinol + Orthophosphate (R03013, EC 3.1.3.15). Catalysed by imidazoleglycerol-phosphate dehydratase / histidinol-phosphatase: hisB.
Step 9: L-Histidinol <=> L-Histidinal. L-Histidinol + NAD+ <=> L-Histidinal + NADH + H+ (R03012, EC 1.1.1.23). Catalysed by histidinol dehydrogenase: hisD (PMK1_04919).
Step 10: L-Histidinal <=> L-Histidine. L-Histidinal + H2O + NAD+ <=> L-Histidine + NADH + H+ (R01163, EC 1.1.1.23). Catalysed by histidinol dehydrogenase: hisD.

Reaction sequence 11
Step 1: UDP-N-acetyl-alpha-D-glucosamine <=> UDP-3-O-(3-hydroxytetradecanoyl)-N-acetylglucosamine. (3R)-3-Hydroxytetradecanoyl-[acyl-carrier protein] + UDP-N-acetyl-alpha-D-glucosamine <=> Acyl-carrier protein + UDP-3-O-(3-hydroxytetradecanoyl)-N-acetylglucosamine (R04567, EC 2.3.1.129). Catalysed by UDP-N-acetylglucosamine acyltransferase: lpxA (PMK1_02502).
Step 2: UDP-3-O-(3-hydroxytetradecanoyl)-N-acetylglucosamine <=> UDP-3-O-(3-hydroxytetradecanoyl)-D-glucosamine. UDP-3-O-(3-hydroxytetradecanoyl)-N-acetylglucosamine + H2O <=> UDP-3-O-(3-hydroxytetradecanoyl)-D-glucosamine + Acetate (R04587, EC 3.5.1.108). Catalysed by UDP-3-O-[3-hydroxymyristoyl] N-acetylglucosamine deacetylase: lpxC (PMK1_02408).
Step 3: UDP-3-O-(3-hydroxytetradecanoyl)-D-glucosamine <=> UDP-2,3-bis(3-hydroxytetradecanoyl)glucosamine. UDP-3-O-(3-hydroxytetradecanoyl)-D-glucosamine + (3R)-3-Hydroxytetradecanoyl-[acyl-carrier protein] <=> UDP-2,3-bis(3-hydroxytetradecanoyl)glucosamine + Acyl-carrier protein (R04550, EC 2.3.1.191). Catalysed by UDP-3-O-[3-hydroxymyristoyl] glucosamine N-acyltransferase: lpxD (PMK1_02500).
Step 4: UDP-2,3-bis(3-hydroxytetradecanoyl)glucosamine <=> Lipid X. UDP-2,3-bis(3-hydroxytetradecanoyl)glucosamine + H2O <=> UMP + Lipid X (R04549, EC 3.6.1.54). Catalysed by UDP-2,3-diacylglucosamine hydrolase: lpxH (PMK1_02810).
Step 5: UDP-2,3-bis(3-hydroxytetradecanoyl)glucosamine + Lipid X <=> Lipid A disaccharide. UDP-2,3-bis(3-hydroxytetradecanoyl)glucosamine + Lipid X <=> UDP + Lipid A disaccharide (R04606, EC 2.4.1.182). Catalysed by lipid-A-disaccharide synthase: lpxB (PMK1_02503).
Step 6: Lipid A disaccharide <=> 2,3,2'3'-Tetrakis(3-hydroxytetradecanoyl)-D-glucosaminyl-1,6-beta-D-glucosamine 1,4'-bisphosphate. ATP + Lipid A disaccharide <=> ADP + 2,3,2'3'-Tetrakis(3-hydroxytetradecanoyl)-D-glucosaminyl-1,6-beta-D-glucosamine 1,4'-bisphosphate (R04657, EC 2.7.1.130). Catalysed by tetraacyldisaccharide 4'-kinase: lpxK (PMK1_03278).
Step 7: 2,3,2'3'-Tetrakis(3-hydroxytetradecanoyl)-D-glucosaminyl-1,6-beta-D-glucosamine 1,4'-bisphosphate <=> 3-Deoxy-D-manno-octulosonyl-lipid IV(A). 2,3,2'3'-Tetrakis(3-hydroxytetradecanoyl)-D-glucosaminyl-1,6-beta-D-glucosamine 1,4'-bisphosphate + CMP-3-deoxy-D-manno-octulosonate <=> 3-Deoxy-D-manno-octulosonyl-lipid IV(A) + CMP (R04658, EC 2.4.99.12). Catalysed by 3-deoxy-D-manno-octulosonic-acid transferase: waaA (PMK1_01477).
Step 8: 3-Deoxy-D-manno-octulosonyl-lipid IV(A) <=> KDO2-lipid IVA. 3-Deoxy-D-manno-octulosonyl-lipid IV(A) + CMP-3-deoxy-D-manno-octulosonate <=> KDO2-lipid IVA + CMP (R05074, EC 2.4.99.13). Catalysed by 3-deoxy-D-manno-octulosonic-acid transferase: waaA.
Step 9: KDO2-lipid IVA <=> Lauroyl-KDO2-lipid IV(A). Dodecanoyl-[acyl-carrier protein] + KDO2-lipid IVA <=> Lauroyl-KDO2-lipid IV(A) + Acyl-carrier protein (R05146, EC 2.3.1.241). Catalysed by Kdo2-lipid IVA lauroyltransferase/acyltransferase: htrB_1 (PMK1_02822), htrB_2 (PMK1_03407).
Step 10: Lauroyl-KDO2-lipid IV(A) <=> KDO2-lipid A. Tetradecanoyl-[acp] + Lauroyl-KDO2-lipid IV(A) <=> KDO2-lipid A + Acyl-carrier protein (R05075, EC 2.3.1.243). Catalysed by lauroyl-Kdo2-lipid IVA myristoyltransferase: msbB (PMK1_04732).

Reaction sequence 12
Step 1: alpha-D-Glucose <=> alpha-D-Glucose 6-phosphate. ATP + alpha-D-Glucose <=> ADP + alpha-D-Glucose 6-phosphate (R01786, EC 2.7.1.2). Catalysed by glucokinase: glk (PMK1_00235).
Step 2: alpha-D-Glucose 6-phosphate <=> D-Fructose 6-phosphate. Reaction R13199 (pgi), as in step 9 of reaction sequence 6.
Step 3: D-Fructose 6-phosphate <=> D-Fructose 1,6-bisphosphate. ATP + D-Fructose 6-phosphate <=> ADP + D-Fructose 1,6-bisphosphate (R00756, EC 2.7.1.11). Catalysed by 6-phosphofructokinase 1: pfkA (PMK1_01713); 6-phosphofructokinase 2: pfkB (PMK1_04550).
Step 4: D-Fructose 1,6-bisphosphate <=> Glycerone phosphate + D-Glyceraldehyde 3-phosphate (R01068, EC 4.1.2.13). Catalysed by fructose-bisphosphate aldolase, class II: fbaA (PMK1_00839), fba (PMK1_02678); fructose-bisphosphate aldolase, class I: fbaB (PMK1_00036).
Step 5: Glycerone phosphate <=> D-Glyceraldehyde 3-phosphate. D-Glyceraldehyde 3-phosphate <=> Glycerone phosphate (R01015, EC 5.3.1.1). Catalysed by triosephosphate isomerase (TIM): tpiA (PMK1_01509).
Step 6: D-Glyceraldehyde 3-phosphate <=> 3-Phospho-D-glyceroyl phosphate. D-Glyceraldehyde 3-phosphate + Orthophosphate + NAD+ <=> 3-Phospho-D-glyceroyl phosphate + NADH + H+ (R01061, EC 1.2.1.12). Catalysed by glyceraldehyde 3-phosphate dehydrogenase (phosphorylating): gapA (PMK1_03575), gap (PMK1_03820).
Step 7: 3-Phospho-D-glyceroyl phosphate <=> 3-Phospho-D-glycerate. ATP + 3-Phospho-D-glycerate <=> ADP + 3-Phospho-D-glyceroyl phosphate (R01512, EC 2.7.2.3). Catalysed by phosphoglycerate kinase: pgk (PMK1_00840).
Step 8: 3-Phospho-D-glycerate <=> 2-Phospho-D-glycerate. 2-Phospho-D-glycerate <=> 3-Phospho-D-glycerate (R01518, EC 5.4.2.11, 5.4.2.12). Catalysed by 2,3-bisphosphoglycerate-dependent phosphoglycerate mutase: gpmA (PMK1_03095); 2,3-bisphosphoglycerate-independent phosphoglycerate mutase: gpmI (PMK1_01460); 2,3-bisphosphoglycerate-dependent phosphoglycerate mutase: pspB_1 (PMK1_02313).
Step 9: 2-Phospho-D-glycerate <=> Phosphoenolpyruvate. 2-Phospho-D-glycerate <=> Phosphoenolpyruvate + H2O (R00658, EC 4.2.1.11). Catalysed by enolase 1/2/3: eno (PMK1_00604).
Step 10: Phosphoenolpyruvate <=> Pyruvate. ATP + Pyruvate <=> ADP + Phosphoenolpyruvate (R00200, EC 2.7.1.40). Catalysed by pyruvate kinase: pykF (PMK1_04497), pykA (PMK1_04731).

Reaction sequence 13
Step 1: L-Aspartate <=> 4-Phospho-L-aspartate. ATP + L-Aspartate <=> ADP + 4-Phospho-L-aspartate (R00480, EC 2.7.2.4). Catalysed by aspartate kinase: lysC (PMK1_01886); bifunctional aspartokinase / homoserine dehydrogenase 1: thrA (PMK1_02321); bifunctional aspartokinase / homoserine dehydrogenase 2: metL (PMK1_01724).
Step 2: 4-Phospho-L-aspartate <=> L-Aspartate 4-semialdehyde. L-Aspartate 4-semialdehyde + Orthophosphate + NADP+ <=> 4-Phospho-L-aspartate + NADPH + H+ (R02291, EC 1.2.1.11). Catalysed by aspartate-semialdehyde dehydrogenase: asd_1 (PMK1_01302), asd_2 (PMK1_04114).
Step 3: L-Aspartate 4-semialdehyde <=> (2S,4S)-4-Hydroxy-2,3,4,5-tetrahydrodipicolinate. L-Aspartate 4-semialdehyde + Pyruvate <=> (2S,4S)-4-Hydroxy-2,3,4,5-tetrahydrodipicolinate + H2O (R10147, EC 4.3.3.7). Catalysed by 4-hydroxy-tetrahydrodipicolinate synthase: dapA_1 (PMK1_00309), dapA_2 (PMK1_03956), dapA_3 (PMK1_04768).
Step 4: (2S,4S)-4-Hydroxy-2,3,4,5-tetrahydrodipicolinate <=> 2,3,4,5-Tetrahydrodipicolinate. 2,3,4,5-Tetrahydrodipicolinate + NAD+ + H2O <=> (2S,4S)-4-Hydroxy-2,3,4,5-tetrahydrodipicolinate + NADH + H+ (R04198, EC 1.17.1.8). Catalysed by 4-hydroxy-tetrahydrodipicolinate reductase: dapB (PMK1_02347). Alternatively: 2,3,4,5-Tetrahydrodipicolinate + NADP+ + H2O <=> (2S,4S)-4-Hydroxy-2,3,4,5-tetrahydrodipicolinate + NADPH + H+ (R04199, EC 1.17.1.8). Catalysed by 4-hydroxy-tetrahydrodipicolinate reductase: dapB.
Step 5: 2,3,4,5-Tetrahydrodipicolinate <=> N-Succinyl-2-L-amino-6-oxoheptanedioate. Succinyl-CoA + 2,3,4,5-Tetrahydrodipicolinate + H2O <=> CoA + N-Succinyl-2-L-amino-6-oxoheptanedioate (R04365, EC 2.3.1.117). Catalysed by 2,3,4,5-tetrahydropyridine-2,6-dicarboxylate N-succinyltransferase: dapD (PMK1_02487).
Step 6: N-Succinyl-2-L-amino-6-oxoheptanedioate <=> N-Succinyl-LL-2,6-diaminoheptanedioate. N-Succinyl-LL-2,6-diaminoheptanedioate + 2-Oxoglutarate <=> N-Succinyl-2-L-amino-6-oxoheptanedioate + L-Glutamate (R04475, EC 2.6.1.17). Catalysed by acetylornithine/N-succinyldiaminopimelate aminotransferase: argD (PMK1_01249).
Step 7: N-Succinyl-LL-2,6-diaminoheptanedioate <=> LL-2,6-Diaminoheptanedioate. N-Succinyl-LL-2,6-diaminoheptanedioate + H2O <=> Succinate + LL-2,6-Diaminoheptanedioate (R02734, EC 3.5.1.18). Catalysed by succinyl-diaminopimelate desuccinylase: dapE_1 (PMK1_00302), dapE_2 (PMK1_04074).
Step 8: LL-2,6-Diaminoheptanedioate <=> meso-2,6-Diaminoheptanedioate (R02735, EC 5.1.1.7). Catalysed by diaminopimelate epimerase: dapF (PMK1_01795).
Step 9: meso-2,6-Diaminoheptanedioate <=> L-Lysine. meso-2,6-Diaminoheptanedioate <=> L-Lysine + CO2 (R00451, EC 4.1.1.20). Catalysed by diaminopimelate decarboxylase: lysA (PMK1_00733).

Reaction sequence 14 (genes listed for only part of it)
Step 1: L-Aspartate <=> 4-Phospho-L-aspartate. Reaction R00480 (lysC, thrA, metL), as in step 1 of reaction sequence 13.
Step 2: 4-Phospho-L-aspartate <=> L-Aspartate 4-semialdehyde. Reaction R02291 (asd_1, asd_2), as in step 2 of reaction sequence 13.
Step 3: L-Aspartate 4-semialdehyde <=> L-Homoserine. L-Homoserine + NAD+ <=> L-Aspartate 4-semialdehyde + NADH + H+ (R01773, EC 1.1.1.3). Catalysed by bifunctional aspartokinase / homoserine dehydrogenase 1: thrA; bifunctional aspartokinase / homoserine dehydrogenase 2: metL. Alternatively: L-Homoserine + NADP+ <=> L-Aspartate 4-semialdehyde + NADPH + H+ (R01775, EC 1.1.1.3). Catalysed by bifunctional aspartokinase / homoserine dehydrogenase 1: thrA; bifunctional aspartokinase / homoserine dehydrogenase 2: metL.
Step 4: L-Homoserine <=> O-Succinyl-L-homoserine. Succinyl-CoA + L-Homoserine <=> CoA + O-Succinyl-L-homoserine (R01777, EC 2.3.1.46). Catalysed by homoserine O-succinyltransferase/O-acetyltransferase: metA (PMK1_01875).
Step 5: O-Succinyl-L-homoserine <=> L-Cystathionine. O-Succinyl-L-homoserine + L-Cysteine <=> L-Cystathionine + Succinate (R03260, EC 2.5.1.48). Catalysed by cystathionine gamma-synthase: metB (PMK1_01723).
Step 6: From the product of step 3: L-Homoserine <=> O-Phospho-L-homoserine. ATP + L-Homoserine <=> ADP + O-Phospho-L-homoserine (R01771, EC 2.7.1.39). Catalysed by homoserine kinase: thrB (PMK1_02322).
Step 7: O-Phospho-L-homoserine <=> L-Cystathionine. Reaction R13363. No gene is listed for this step.
Step 8: L-Cystathionine <=> L-Homocysteine. L-Cystathionine + H2O <=> L-Homocysteine + Ammonia + Pyruvate (R01286, EC 4.4.1.13). Catalysed by cysteine-S-conjugate beta-lyase: metC_2 (PMK1_00902), metC_3 (PMK1_04045); cysteine-S-conjugate beta-lyase: patB (PMK1_03829).
Step 9: L-Homocysteine <=> L-Methionine. 5-Methyltetrahydrofolate + L-Homocysteine <=> Tetrahydrofolate + L-Methionine (R00946, EC 2.1.1.13). Catalysed by 5-methyltetrahydrofolate--homocysteine methyltransferase: metH (PMK1_01880). Alternatively: 5-Methyltetrahydropteroyltri-L-glutamate + L-Homocysteine <=> Tetrahydropteroyltri-L-glutamate + L-Methionine (R04405, EC 2.1.1.14). Catalysed by 5-methyltetrahydropteroyltriglutamate--homocysteine methyltransferase: metE (PMK1_01812), xecA1 (PMK1_04519).

Reaction sequence 15
Step 1: Cob(II)yrinate a,c diamide <=> Adenosyl cobyrinate a,c diamide. 2 ATP + 2 Cob(II)yrinate a,c diamide + [Reduced NADPH---hemoprotein reductase] <=> 2 Triphosphate + 2 Adenosyl cobyrinate a,c diamide + [Oxidized NADPH---hemoprotein reductase] (R12184, EC 2.5.1.17). Catalysed by cob(I)alamin adenosyltransferase: yvqK_2 (PMK1_01010); cob(I)alamin adenosyltransferase: btuR (PMK1_03651).
Step 2: Adenosyl cobyrinate a,c diamide <=> Adenosyl cobyrinate hexaamide. Adenosyl cobyrinate a,c diamide + 4 L-Glutamine + 4 ATP + 4 H2O <=> Adenosyl cobyrinate hexaamide + 4 L-Glutamate + 4 Orthophosphate + 4 ADP (R05225, EC 6.3.5.10). Catalysed by adenosylcobyric acid synthase: cobQ (PMK1_00665).
Step 3: Adenosyl cobyrinate hexaamide <=> Adenosyl cobinamide. ATP + Adenosyl cobyrinate hexaamide + (R)-1-Aminopropan-2-ol <=> ADP + Orthophosphate + Adenosyl cobinamide (R07302, EC 6.3.1.10). Catalysed by adenosylcobinamide-phosphate synthase: PMK1_00680.
Step 4: Adenosyl cobinamide <=> Adenosyl cobinamide phosphate. Adenosyl cobinamide + ATP <=> Adenosyl cobinamide phosphate + ADP (R05221, EC 2.7.1.156). Catalysed by adenosylcobinamide kinase / adenosylcobinamide-phosphate guanylyltransferase: cobU (PMK1_00664). Alternatively: Adenosyl cobinamide + GTP <=> Adenosyl cobinamide phosphate + GDP (R06558, EC 2.7.1.156). Catalysed by adenosylcobinamide kinase / adenosylcobinamide-phosphate guanylyltransferase: cobU.
  Alternative to steps 3-4: Adenosyl cobyrinate hexaamide <=> Adenosyl cobinamide phosphate. Adenosyl cobyrinate hexaamide + D-1-Aminopropan-2-ol O-phosphate + ATP <=> Adenosyl cobinamide phosphate + ADP + Orthophosphate (R06529, EC 6.3.1.10). Catalysed by adenosylcobinamide-phosphate synthase: PMK1_00680.

The pathway described above: Metabolic pathways - Klebsiella pneumoniae PMK1
KEGG pathway kpx01100
